Carbohydrates and related molecules in an organism or community that the file does not name
Subsystem of SRR9205586.asm1 (Gibbons-Lab/2021_microbiome_course_data), a genome-scale metabolic model of an organism or community that the file does not name. It holds 11 reactions and 9 genes.
The model file names no subsystems; reactions are grouped by the subsystem or pathway that their identifiers have in BiGG, VMH, KEGG or MetaCyc, so a group may be only a fragment of its pathway.

1. Aldehyde dehydrogenase  aminoacetaldehyde  NAD (ALDD31_1)
   Aminoacetaldehyde C2H5NO + H2O + NAD+ => Glycine + 2 H+ + NADH  (cytosol)

2. Arabinose reductase (ARABRr), EC 1.1.1.2, 1.1.1.21
   L-Arabinose + H+ + NADPH <=> L Arabinitol + NADP+  (cytosol)
   Genes: k141_74_57

3. Galactarate dehydratase (GALCTD_1), EC 4.2.1.42
   D Galactarate => 5 Dehydro 4 deoxy D glucarate + H2O  (cytosol)
   Genes: k141_66_39

4. 5 dehydro 4 deoxyglucarate aldolase (GLCRAL_1), EC 4.1.2.20
   5 Dehydro 4 deoxy D glucarate => 2 Hydroxy 3 oxopropanoate + Pyruvate  (cytosol)

5. 2 hydroxy 3 oxopropionate reductase  NAD (HOXPRx), EC 1.1.1.60
   (R)-Glycerate + NAD+ <=> 2 Hydroxy 3 oxopropanoate + H+ + NADH  (cytosol)

6. Glyoxalate carboligase (GLXCBL), EC 4.1.1.47
   2 Glyoxylate + H+ => 2 Hydroxy 3 oxopropanoate + CO2  (cytosol)
   Genes: k141_96_13

7. Gluconokinase (GNKr), EC 2.7.1.12
   ATP + D Gluconate <=> 6-Phospho-D-gluconate + ADP + H+  (cytosol)
   Genes: k141_67_9

8. Inositol catabolic reactions  lumped (INSCR)
   2-Inosose + ATP => ADP + Dihydroxyacetone phosphate + 2 H+ + Malonate semialdehyde  (cytosol)
   Genes: k141_106_38 and k141_58_347 and k141_96_13

9. Alpha N arabinofuranosidase (LAAF)
   Alpha L Arabinan + 3 H2O => 3 L-Arabinose  (extracellular space)
   Genes: k141_5_13

10. B phosphoglucomutase (PGMT_B), EC 5.4.2.6
   Beta D glucose 6 phosphate <=> Beta D Glucose 1 phosphate  (cytosol)
   Genes: k141_78_279

11. Succinate dehydrogenase (SUCD5_BS)
   FADH2 [cytosol] + 2 H+ [extracellular space] + Menaquinone 7 [cytosol] => FAD [cytosol] + 2 H+ [cytosol] + Menaquinol 7 [cytosol]
   Genes: k141_58_123

Genes: k141_74_57, k141_66_39, k141_96_13, k141_67_9, k141_106_38, k141_58_347, k141_5_13, k141_78_279, k141_58_123